Fatty acid biosynthesis in Lactobacillus selangorensis
Subsystem of Lactobacillus selangorensis strain DSM 13344 (Tjmoutinho/Lactobacillus), a genome-scale metabolic model of Lactobacillus selangorensis. It holds 3 reactions and 1 gene.
The model file names no subsystems; reactions are grouped by the subsystem or pathway that their identifiers have in BiGG, VMH, KEGG or MetaCyc, so a group may be only a fragment of its pathway.

1. Palmitate:CoA ligase (AMP-forming) (rxn00947_c), EC 6.2.1.3
   ATP + CoA + Palmitate => PPi + AMP + H+ + Palmitoyl-CoA  (cytosol)
   Genes: 81857_._4_._peg_._1006

2. fatty-acyl-ACP hydrolase (rxn09456_c), EC 3.1.2.14
   ocdca + ACP => H2O + Octadecanoyl-ACP  (cytosol)

3. FabH (rxn08766_c), EC 2.3.1.180
   CoA + CO2 + Acetoacetyl-ACP => Acetyl-CoA + Malonyl-acyl-carrierprotein-  (cytosol)